Leptolyngbya_sp.O-77 (paromita98/RECONSTRUCTION-OF-GENOME-SCALE-METABOLIC-MODEL): 2-methylcitrate cycle I
Organism: an organism or community that the file does not name
5 reactions and 3 genes.

1. Propanoate:CoA ligase (AMP-forming), EC 6.2.1.17
   ATP + CoA + Propionate → PPi + H+ + AMP + Propionyl-CoA  (cytosol)
   Genes: NZ_AP017367_1_2776860_2778722

2. propanoyl-CoA:oxaloacetate C-propanoyltransferase (thioester-hydrolysing, 1-carboxyethyl-forming), EC 2.3.3.5, 4.1.3.31
   H2O + Oxaloacetate + Propionyl-CoA → H+ + CoA + 2-Methylcitrate  (cytosol)
   Genes: NZ_AP017367_1_415757_414648

3. ATP:propanoate adenylyltransferase, EC 6.2.1.17
   ATP + Propionate → PPi + Propionyladenylate  (cytosol)
   Genes: NZ_AP017367_1_2776860_2778722

4. Propionyladenylate:CoA propionyltransferase, EC 6.2.1.17
   CoA + Propionyladenylate → H+ + AMP + Propionyl-CoA  (cytosol)
   Genes: NZ_AP017367_1_2776860_2778722

5. (2S,3R)-3-Hydroxybutane-1,2,3-tricarboxylate hydro-lyase, EC 4.2.1.99
   Methylisocitrate ⇌ H2O + cis-2-Methylaconitate  (cytosol)
   Genes: NZ_AP017367_1_398996_396423